One subsystem of Lactococcus_lactis_subsp._cremoris_MG1363_GCF_000009425.1 (wupeng1998/PEAR), a genome-scale metabolic model of Lactococcus cremoris subsp. cremoris MG1363: 5 reactions and 1 gene.
The model file names no subsystems; reactions are grouped by the subsystem or pathway that their identifiers have in BiGG, VMH, KEGG or MetaCyc, so a group may be only a fragment of its pathway.

1. Aminoacetone:oxygen oxidoreductase(deaminating)(flavin-containing), EC 1.4.3.21, 1.4.3.4, 1.4.3.6
   Aminoacetone + H2O + O2 -> Hydrogen peroxide + Methylglyoxal + Ammonium  (cytosol)
   Genes: none (spontaneous)
   Rhea 28187, 28189; KEGG R02529; MetaNetX MNXR95149

2. Aldose reductase (methylglyoxal), EC 1.1.1.-, 1.1.1.346
   H+ + Methylglyoxal + NADPH -> Acetol cytosol + NADP+  (cytosol)
   Genes: WP_011675296.1

3. D-Lactaldehyde:NAD+ 1-oxidoreductase, EC 1.1.1.6, 1.1.1.78, 1.1.1.79
   H+ + Methylglyoxal + NADH -> D-Lactaldehyde + NAD+  (cytosol)
   Genes: WP_011675296.1

4. Lacaldehyde reductase (R-propane-1,2-diol forming), EC 1.1.1.77
   H+ + D-Lactaldehyde + NADH <-> (R)-Propane-1,2-diol + NAD+  (cytosol)
   Genes: WP_011675296.1

5. L-Lactaldehyde:NADP+ 1-oxidoreductase, EC 1.1.1.283, 1.2.1.49
   H+ + Methylglyoxal + NADPH -> L-Lactaldehyde + NADP+  (cytosol)
   Genes: none (spontaneous)
   Rhea 21750, 21749; KEGG R02260; MetaNetX MNXR101010

Subsystem: Methylglyoxal Metabolism